Transport, extracellular in an organism or community that the file does not name
Subsystem of metabat1.59 (gzampieri/syntrophy), a genome-scale metabolic model of an organism or community that the file does not name. It holds 16 reactions and 2 genes.
The model file names no subsystems; reactions are grouped by the subsystem or pathway that their identifiers have in BiGG, VMH, KEGG or MetaCyc, so a group may be only a fragment of its pathway.

- NH3 [extracellular space] <-> NH3 [cytosol]. Ammonia transport via diffusion, encoded by metabat1_59__contig889_1498. MetaNetX MNXR101950.
- H2O [cytosol] + ATP [cytosol] + K+ [extracellular space] -> H+ [cytosol] + ADP [cytosol] + Phosphate [cytosol] + K+ [cytosol]. K(+)-importing ATPase (EC 3.6.3.10, 3.6.3.12, 7.2.2.d), encoded by metabat1_59__contig889_1166. MetaNetX MNXR100657.
- H2O [cytosol] + ATP [cytosol] + K+ [extracellular space] -> ADP [cytosol] + Phosphate [cytosol] + H+ [extracellular space] + K+ [cytosol]. H+/K+ gastric/non-gastric P-ATPase and ABC ATPase, encoded by metabat1_59__contig889_1166. MetaNetX MNXR100657.
- H2O [extracellular space] <-> H2O [cytosol]. H2Ot5, no gene assigned. MetaNetX MNXR98641.
- CO2 [extracellular space] <-> CO2 [cytosol]. CO2 transporter via diffusion, no gene assigned. MetaNetX MNXR96810.
- O2 [extracellular space] <-> O2 [cytosol]. O2 transport via diffusion, no gene assigned. MetaNetX MNXR102090.
- Urea [extracellular space] <-> Urea [cytosol]. Urea transport via facilitate diffusion, no gene assigned. MetaNetX MNXR105156.
- Ethanol [cytosol] <-> Ethanol [extracellular space]. ethanol transport via diffusion (extracellular to periplasm), no gene assigned. MetaNetX MNXR97980.
- H2O2 [cytosol] <-> H2O2 [extracellular space]. hydrogen peroxide transport via diffusion (external), no gene assigned. MetaNetX MNXR98640.
- H+ [cytosol] + H2S [cytosol] <-> H+ [extracellular space] + H2S [extracellular space]. h2s transport (periplasm), no gene assigned. MetaNetX MNXR100494.
- H+ [extracellular space] + CO [cytosol] <-> H+ [cytosol] + CO [extracellular space]. CO transporter via diffusion, no gene assigned. MetaNetX MNXR96863.
- Methanol [extracellular space] <-> Methanol [cytosol]. Methanol diffusion, no gene assigned. MetaNetX MNXR101464.
- H+ [extracellular space] + L-Cysteine [extracellular space] <-> H+ [cytosol] + L-Cysteine [cytosol]. L-cysteine reversible transport via proton symport, no gene assigned. MetaNetX MNXR97027.
- H+ [extracellular space] + L-Lactate [extracellular space] <-> H+ [cytosol] + L-Lactate [cytosol]. L-lactate reversible transport via proton symport, no gene assigned. MetaNetX MNXR101277.
- H+ [extracellular space] + Xanthosine [extracellular space] <-> H+ [cytosol] + Xanthosine [cytosol]. Xanthosine transport via proton symport, no gene assigned. MetaNetX MNXR105246.
- H+ [extracellular space] + Deoxyuridine [extracellular space] <-> H+ [cytosol] + Deoxyuridine [cytosol]. deoxyuridine transport in via proton symport (periplasm), no gene assigned. MetaNetX MNXR97820.